Fischerella-sp-NIES-3754 (paromita98/RECONSTRUCTION-OF-GENOME-SCALE-METABOLIC-MODEL): naringenin biosynthesis (engineered)
Organism: an organism or community that the file does not name
6 reactions.

reaction | equation | compartment | EC | gene rule | PMID
rxn01182_c0: 4-Coumarate:CoA ligase (AMP-forming) | ATP + CoA + 4-Coumarate -> PPi + H+ + AMP + 4-Coumaroyl-CoA | cytosol | 6.2.1.12 | - | -
rxn01427_c0: Caffeate:CoA ligase (AMP-forming) | ATP + CoA + Caffeate -> PPi + H+ + AMP + Caffeoyl-CoA | cytosol | 6.2.1.12 | - | -
rxn01571_c0: Ferulate:CoA ligase (AMP-forming) | ATP + CoA + Ferulate -> PPi + H+ + AMP + Feruloyl-CoA | cytosol | 6.2.1.12 | - | -
rxn01590_c0: Sinapate:CoA ligase (AMP-forming) | ATP + CoA + Sinapate -> PPi + H+ + AMP + Sinapoyl-CoA | cytosol | 6.2.1.12 | - | -
rxn01613_c0: trans-Cinnamate:CoA ligase (AMP-forming) | ATP + CoA + (E)-Cinnamate -> PPi + H+ + AMP + Cinnamoyl-CoA | cytosol | 6.2.1.12 | - | -
rxn04437_c0: 4-coumarate:CoA ligase (AMP-forming) | ATP + CoA + 5-Hydroxyferulate -> PPi + AMP + 5-Hydroxyferuloyl-CoA | cytosol | 6.2.1.12 | - | -